# Cardiolipin Biosynthesis CL(a-13:0/16:0/17:0/17:0) (SMP0684695)

Organism: Rattus norvegicus
Category: Metabolite Pathway / Metabolic
Propagated by homology from SMP0234647

## Description
Cardiolipin (CL) is an important component of the inner mitochondrial membrane where it constitutes about 20% of the total lipid composition. It is essential for the optimal function of numerous enzymes that are involved in mitochondrial energy metabolism (Wikipedia). Cardiolipin biosynthesis occurs mainly in the mitochondria, but there also exists an alternative synthesis route for CDP-diacylglycerol that takes place in the endoplasmic reticulum. This second route may supplement this pathway. All membrane-localized enzymes are coloured dark green in the image. First, dihydroxyacetone phosphate (or glycerone phosphate) from glycolysis is used by the cytosolic enzyme glycerol-3-phosphate dehydrogenase [NAD(+)] to synthesize sn-glycerol 3-phosphate. Second, the mitochondrial outer membrane enzyme glycerol-3-phosphate acyltransferase esterifies an acyl-group to the sn-1 position of sn-glycerol 3-phosphate to form 1-acyl-sn-glycerol 3-phosphate (lysophosphatidic acid or LPA). Third, the enzyme 1-acyl-sn-glycerol-3-phosphate acyltransferase converts LPA into phosphatidic acid (PA or 1,2-diacyl-sn-glycerol 3-phosphate) by esterifying an acyl-group to the sn-2 position of the glycerol backbone. PA is then transferred to the inner mitochondrial membrane to continue cardiolipin synthesis. Fourth, magnesium-dependent phosphatidate cytidylyltransferase catalyzes the conversion of PA into CDP-diacylglycerol. Fifth, CDP-diacylglycerol--glycerol-3-phosphate 3-phosphatidyltransferase synthesizes phosphatidylglycerophosphate (PGP). Sixth, phosphatidylglycerophosphatase and protein-tyrosine phosphatase dephosphorylates PGP to form phosphatidylglycerol (PG). Last, cardiolipin synthase catalyzes the synthesis of cardiolipin by transferring a phosphatidyl group from a second CDP-diacylglycerol to PG. It requires a divalent metal cation cofactor.

## References
PMID 15057822, PMID 22673903, PMID 15489334, PMID 15632090